One subsystem of B. uniformis H1 (complicatedZ/CGP), a genome-scale metabolic model of an organism or community that the file does not name: 6 reactions and 6 genes.
The model file names no subsystems; reactions are grouped by the subsystem or pathway that their identifiers have in BiGG, VMH, KEGG or MetaCyc, so a group may be only a fragment of its pathway.

1. oxaloacetate carboxy-lyase (pyruvate-forming), EC 1.1.1.38, 1.1.1.40, 4.1.1.112
   Oxaloacetate + H+ => CO2 + Pyruvate  (cytosol)
   Genes: FBJFAGJM_03653

2. (R)-Lactate:NAD+ oxidoreductase, EC 1.1.1.28
   NAD + D-Lactate <=> NADH + Pyruvate + H+  (cytosol)
   Genes: FBJFAGJM_02148

3. ATP:pyruvate,phosphate phosphotransferase, EC 2.7.9.1
   ATP + Phosphate + Pyruvate => PPi + AMP + Phosphoenolpyruvate + 2 H+  (cytosol)
   Genes: FBJFAGJM_01211

4. (S)-Malate:NADP+ oxidoreductase(oxaloacetate-decarboxylating), EC 1.1.1.40
   NADP + L-Malate => NADPH + CO2 + Pyruvate  (cytosol)
   Genes: FBJFAGJM_02406

5. Acetyl-CoA:formate C-acetyltransferase, EC 2.3.1.54
   Acetyl-CoA + Formate => CoA + Pyruvate  (cytosol)
   Genes: FBJFAGJM_02176

6. (R)-S-Lactoylglutathione methylglyoxal-lyase (isomerizing), EC 4.4.1.5
   (R)-S-Lactoylglutathione <=> GSH + 2-Oxopropanal  (cytosol)
   Genes: FBJFAGJM_02152

Subsystem: Pyruvate metabolism